# Carbapenem biosynthesis - Bacillus cereus G9842
KEGG pathway bcg00332
Organism: Bacillus cereus G9842 (Prokaryotes > Bacteria > Bacilli > Bacillus)
Projected from a reference pathway through KEGG orthologs, so not all of it need apply to this organism.
Class: Metabolism > Biosynthesis of other secondary metabolites

Carbapenems are broad-spectrum beta-lactam antibiotics, which are often considered as the antibiotics of last resort. A naturally occurring carbapenem, thienamycin, was first discovered in Streptomyces cattleya. This diagram shows how a simple carbapenem, carbapenem-3-carboxylate, is synthesized from malonyl-CoA and pyrroline-5-carboxylate. For structurally complex carbapenems, such as thienamycin, olivanic acid, epi-thienamycin and carbapenems of the OA-6129 group, uncertainty remains about the mechanism and timing for the inversion of the C-5 carbapenam bridgehead, the desaturation of the C-2/C-3 bond and the attachment of the C-2 and C-6 side chains.

Reactions:
  L-Glutamate => L-Glutamyl 5-phosphate. ATP + L-Glutamate <=> ADP + L-Glutamyl 5-phosphate (R00239, EC 2.7.2.11). Catalysed by glutamate 5-kinase: proB (BCG9842_B2251).
  L-Glutamyl 5-phosphate => L-Glutamate 5-semialdehyde. L-Glutamate 5-semialdehyde + Orthophosphate + NADP+ <=> L-Glutamyl 5-phosphate + NADPH + H+ (R03313, EC 1.2.1.41). Catalysed by glutamate-5-semialdehyde dehydrogenase: proA (BCG9842_B2252).
